Cardiolipin Biosynthesis CL(10:0/16:0/a-17:0/a-25:0) (SMP0178267, PW179959)

Organism: Homo sapiens
Category: Metabolic

Description:
Cardiolipin (CL) is an important component of the inner mitochondrial membrane where it constitutes about 20% of the total lipid composition. It is essential for the optimal function of numerous enzymes that are involved in mitochondrial energy metabolism (Wikipedia). Cardiolipin biosynthesis occurs mainly in the mitochondria, but there also exists an alternative synthesis route for CDP-diacylglycerol that takes place in the endoplasmic reticulum. This second route may supplement this pathway. All membrane-localized enzymes are coloured dark green in the image. First, dihydroxyacetone phosphate (or glycerone phosphate) from glycolysis is used by the cytosolic enzyme glycerol-3-phosphate dehydrogenase [NAD(+)] to synthesize sn-glycerol 3-phosphate. Second, the mitochondrial outer membrane enzyme glycerol-3-phosphate acyltransferase esterifies an acyl-group to the sn-1 position of sn-glycerol 3-phosphate to form 1-acyl-sn-glycerol 3-phosphate (lysophosphatidic acid or LPA). Third, the enzyme 1-acyl-sn-glycerol-3-phosphate acyltransferase converts LPA into phosphatidic acid (PA or 1,2-diacyl-sn-glycerol 3-phosphate) by esterifying an acyl-group to the sn-2 position of the glycerol backbone. PA is then transferred to the inner mitochondrial membrane to continue cardiolipin synthesis. Fourth, magnesium-dependent phosphatidate cytidylyltransferase catalyzes the conversion of PA into CDP-diacylglycerol. Fifth, CDP-diacylglycerol--glycerol-3-phosphate 3-phosphatidyltransferase synthesizes phosphatidylglycerophosphate (PGP). Sixth, phosphatidylglycerophosphatase and protein-tyrosine phosphatase dephosphorylates PGP to form phosphatidylglycerol (PG). Last, cardiolipin synthase catalyzes the synthesis of cardiolipin by transferring a phosphatidyl group from a second CDP-diacylglycerol to PG. It requires a divalent metal cation cofactor.

Reactions among these elements:
1. Dihydroxyacetone phosphate + NADH => Glycerol 3-phosphate + NAD; enzyme: Glycerol-3-phosphate dehydrogenase [NAD(+)], cytoplasmic (GPD1)
2. Decanoyl-CoA + Glycerol 3-phosphate => Coenzyme A + LysoPA(10:0/0:0); enzyme: Glycerol-3-phosphate acyltransferase (GPAM), glycerol-3-phosphate acyltransferase

Proteins:
Glycerol-3-phosphate dehydrogenase [NAD(+)], cytoplasmic (GPD1, P21695); 1-Acyl-sn-glycerol-3-phosphate acyltransferase epsilon (AGPAT5, Q9NUQ2); Phosphatidate cytidylyltransferase 2 (CDS2, O95674); CDP-diacylglycerol--glycerol-3-phosphate 3-phosphatidyltransferase, mitochondrial (PGS1, Q32NB8); Phosphatidylglycerophosphatase and protein-tyrosine phosphatase 1 (PTPMT1, Q8WUK0); Cardiolipin synthase (CRLS1, Q9UJA2); Glycerol-3-phosphate acyltransferase

Genes in the diagram:
GPAM

Metabolites:
CDP-DG(10:0/16:0); CDP-DG(a-17:0/a-25:0); Coenzyme A; Cytidine monophosphate; Cytidine triphosphate; Decanoyl-CoA; Dihydroxyacetone phosphate; Glycerol 3-phosphate; Hydrogen Ion; LysoPA(10:0/0:0); NAD; NADH; PA(10:0/16:0); PG(16:0/16:0); PGP(10:0/16:0); Phosphate; Pyrophosphate; Water

References:
PMID 16678169, PMID 21173190, PMID 22409430, PMID 16460752, PMID 24549054, PMID 7772607, PMID 14702039, PMID 17974005